Pyruvate metabolism in Peptoniphilus senegalensis JC140 type strain JC140
Subsystem of EMBL GEMs Peptoniphilus senegalensis JC140 type strain JC140, a genome-scale metabolic model of Peptoniphilus senegalensis JC140 type strain JC140. It holds 7 reactions and 7 genes.
The model file names no subsystems; reactions are grouped by the subsystem or pathway that their identifiers have in BiGG, VMH, KEGG or MetaCyc, so a group may be only a fragment of its pathway.

1. Acetate kinase, EC 2.7.2.15
   Acetate + ATP <=> Acetyl phosphate + ADP  (cytosol)
   Genes: WP_019107037.1

2. Phosphotransacetylase, EC 2.3.1.8
   Acetyl-CoA + Phosphate <=> Acetyl phosphate + CoA  (cytosol)
   Genes: WP_019108083.1

3. Alcohol dehydrogenase (ethanol), EC 1.1.1.71
   Ethanol + NAD+ <=> Acetaldehyde + H+ + NADH  (cytosol)
   Genes: WP_019107831.1

4. Aldose reductase (acetol)
   Acetol + H+ + NADPH => (S)-Propane-1,2-diol + NADP+  (cytosol)
   Genes: WP_019107831.1

5. D-lactate dehydrogenase, EC 1.1.1.28
   D-Lactate + NAD+ <=> H+ + NADH + Pyruvate  (cytosol)

6. Pyruvate formate lyase, EC 2.3.1.54
   CoA + Pyruvate => Acetyl-CoA + Formate  (cytosol)
   Genes: WP_019107837.1 and WP_019107838.1

7. Oxaloacetate decarboxylase, EC 4.1.1.3
   H+ + Oxaloacetate => CO2 + Pyruvate  (cytosol)
   Genes: WP_019106966.1 or (WP_019106966.1 and WP_019108330.1)